# Cardiolipin Biosynthesis CL(8:0/12:0/14:0/18:2(9Z,11Z)) (SMP0668028)

Organism: Rattus norvegicus
Category: Metabolite Pathway / Metabolic
Propagated by homology from SMP0227053

## Summary
Cardiolipin (CL) is an important component of the inner mitochondrial membrane where it constitutes about 20% of the total lipid composition. It is essential for the optimal function of numerous enzymes that are involved in mitochondrial energy metabolism (Wikipedia). Cardiolipin biosynthesis occurs mainly in the mitochondria, but there also exists an alternative synthesis route for CDP-diacylglycerol that takes place in the endoplasmic reticulum. This second route may supplement this pathway. All membrane-localized enzymes are coloured dark green in the image. First, dihydroxyacetone phosphate (or glycerone phosphate) from glycolysis is used by the cytosolic enzyme glycerol-3-phosphate dehydrogenase [NAD(+)] to synthesize sn-glycerol 3-phosphate. Second, the mitochondrial outer membrane enzyme glycerol-3-phosphate acyltransferase esterifies an acyl-group to the sn-1 position of sn-glycerol 3-phosphate to form 1-acyl-sn-glycerol 3-phosphate (lysophosphatidic acid or LPA). Third, the enzyme 1-acyl-sn-glycerol-3-phosphate acyltransferase converts LPA into phosphatidic acid (PA or 1,2-diacyl-sn-glycerol 3-phosphate) by esterifying an acyl-group to the sn-2 position of the glycerol backbone. PA is then transferred to the inner mitochondrial membrane to continue cardiolipin synthesis. Fourth, magnesium-dependent phosphatidate cytidylyltransferase catalyzes the conversion of PA into CDP-diacylglycerol. Fifth, CDP-diacylglycerol--glycerol-3-phosphate 3-phosphatidyltransferase synthesizes phosphatidylglycerophosphate (PGP). Sixth, phosphatidylglycerophosphatase and protein-tyrosine phosphatase dephosphorylates PGP to form phosphatidylglycerol (PG). Last, cardiolipin synthase catalyzes the synthesis of cardiolipin by transferring a phosphatidyl group from a second CDP-diacylglycerol to PG. It requires a divalent metal cation cofactor.

## References
PMID 15057822, PMID 22673903, PMID 15489334, PMID 15632090